sbicolor_3.1.1 (samseaver/RNASeq_Enzyme_Abundance): Valine, leucine and isoleucine biosynthesis
Organism: an organism or community that the file does not name
8 reactions and 8 genes.
The model file names no subsystems; reactions are grouped by the subsystem or pathway that their identifiers have in BiGG, VMH, KEGG or MetaCyc, so a group may be only a fragment of its pathway.

reaction | equation | compartment | EC | gene rule | PMID
3-Isopropylmalate hydro-lyase | 3-Isopropylmalate <-> H2O + 2-Isopropylmaleate | stroma | 4.2.1.33 | Sobic.004G023900 and Sobic.004G296800 | -
2-Isopropylmalate hydro-lyase | 2-Isopropylmalate <-> H2O + 2-Isopropylmaleate | stroma | 4.2.1.33 | Sobic.004G023900 and Sobic.004G296800 | -
3-Isopropylmalate:NAD+ oxidoreductase | NAD + 3-Isopropylmalate <-> NADH + H+ + 2-isopropyl-3-oxosuccinate | stroma | 1.1.1.85 | Sobic.006G275800 | -
2-Oxo-4-methyl-3-carboxypentanoate decarboxylation | H+ + 2-isopropyl-3-oxosuccinate -> CO2 + 4MOP | stroma | - | - | -
(S)-2-acetolactate pyruvate-lyase (carboxylating) | 2 Pyruvate + H+ -> CO2 + (2S)-2-hydroxy-2-methyl-3-oxobutanoate | stroma | 2.2.1.6, 4.1.3.18 | Sobic.004G155800 and Sobic.004G210000 | -
2-aceto-2-hydroxy-butyrate synthase | Pyruvate + H+ + 2-Oxobutyrate <-> CO2 + 2-Aceto-2-hydroxybutanoate | stroma | 2.2.1.6 | Sobic.004G155800 and Sobic.004G210000 | -
(R)-2,3-Dihydroxy-3-methylpentanoate hydro-lyase | 2,3-Dihydroxy-3-methylvalerate -> H2O + 3MOP | stroma | 4.2.1.9 | Sobic.007G167800 | -
rxn27497_d0 | H2O + Acetyl-CoA + 3-Methyl-2-oxobutanoate -> CoA + H+ + 2-Isopropylmalate | stroma | 2.3.3.13, 4.1.3.12 | Sobic.008G012400 or Sobic.005G030100 | -

Genes: Sobic.004G023900, Sobic.004G296800, Sobic.006G275800, Sobic.004G155800, Sobic.004G210000, Sobic.007G167800, Sobic.008G012400, Sobic.005G030100